Carbon fixation pathways in prokaryotes in Alteromonas macleodii (strain English Channel 673)
Subsystem of Path2Models BMID000000142531, a genome-scale metabolic model of Alteromonas macleodii (strain English Channel 673). It holds 28 reactions and 49 genes.
The model assigns no subsystems; reactions are grouped by the KEGG pathway of their KEGG reaction, so a group may be only a fragment of its pathway. Arrows are two-way because the pipeline did not curate directions.

1. Succinate:CoA ligase (ADP-forming) (MNXR4958_i), EC 6.2.1.4, 6.2.1.5
   ADP + phosphate + succinyl-CoA(5-) <-> CoA + succinate(2-) + ATP  (intracellular)
   Genes: AMEC673_09445 or AMEC673_09450

2. Succinate:(acceptor) oxidoreductase (MNXR55430_i), EC 1.3.5.1, 1.3.99.1
   H(+) + succinate(2-) + FAD <-> H(+) + FADH2 + fumarate(2-)  (intracellular)
   Genes: AMEC673_09415 or AMEC673_09420 or AMEC673_09425 or AMEC673_09430

3. (S)-malate hydro-lyase (fumarate-forming) (MNXR2338_i), EC 4.2.1.2
   H2O + fumarate(2-) <-> (S)-malate  (intracellular)
   Genes: AMEC673_09760 or AMEC673_15255

4. (S)-malate:NAD+ oxidoreductase (MNXR3464_i), EC 1.1.1.299, 1.1.1.37, 1.1.1.38
   H(+) + NADH(2-) + oxaloacetate <-> NAD(+) + (S)-malate  (intracellular)
   Genes: AMEC673_16555

5. succinyl-CoA:malate CoA-transferase (MNXR14596_i), EC 2.8.3.-
   succinyl-CoA(5-) + (S)-malate <-> (S)-malyl-CoA + succinate(2-)  (intracellular)
   Genes: AMEC673_09445 or AMEC673_09450

6. (S)-3-Hydroxybutanoyl-CoA:NAD+ oxidoreductase (MNXR2899_i), EC 1.1.1.157, 1.1.1.211, 1.1.1.35
   H(+) + NADH(2-) + acetoacetyl-CoA(4-) <-> (S)-3-hydroxybutanoyl-CoA(4-) + NAD(+)  (intracellular)
   Genes: AMEC673_02395 or AMEC673_05875 or AMEC673_08085

7. (S)-3-Hydroxybutanoyl-CoA hydro-lyase (MNXR1863_i), EC 4.2.1.-, 4.2.1.116, 4.2.1.17, 4.2.1.55
   H2O + crotonoyl-CoA(4-) <-> (S)-3-hydroxybutanoyl-CoA(4-)  (intracellular)
   Genes: AMEC673_02395 or AMEC673_05875 or AMEC673_12185 or AMEC673_13715

8. 5-methyltetrahydrofolate:NAD+ oxidoreductase (MNXR3644_i), EC 1.5.1.20
   H(+) + NADH(2-) + (6R)-5,10-methylenetetrahydrofolate <-> 5-methyltetrahydrofolate(2-) + NAD(+)  (intracellular)
   Genes: AMEC673_17350

9. isocitrate hydro-lyase (cis-aconitate-forming) (MNXR30609_i), EC 4.2.1.3
   H2O + cis-aconitate(3-) <-> isocitrate(3-)  (intracellular)
   Genes: AMEC673_01445 or AMEC673_03325 or AMEC673_03350 or AMEC673_15055

10. Isocitrate:NADP+ oxidoreductase (decarboxylating) (MNXR31729_i), EC 1.1.1.42
   CO(2) + 2-oxoglutarate + NADPH <-> NADP(+) + isocitrate(3-)  (intracellular)
   Genes: AMEC673_08570 or AMEC673_04470

11. 3-hydroxypropionate:NADP+ oxidoreductase (MNXR8993_i), EC 1.1.1.-, 1.1.1.298
   H(+) + 3-oxopropanoate + NADPH <-> NADP(+) + 3-hydroxypropanoate  (intracellular)
   Genes: AMEC673_16415

12. 3-oxopropanoate:NADP+ oxidoreductase (CoA-malonylating) (MNXR8994_i), EC 1.2.1.-, 1.2.1.18, 1.2.1.75
   H(+) + malonyl-CoA(5-) + NADPH <-> CoA + 3-oxopropanoate + NADP(+)  (intracellular)
   Genes: AMEC673_15885 or AMEC673_16405

13. 5,10-methylenetetrahydrofolate:NADP+ oxidoreductase (MNXR3642_i), EC 1.5.1.5
   (6R)-5,10-methylenetetrahydrofolate + NADP(+) <-> (6R)-5,10-methenyltetrahydrofolate + NADPH  (intracellular)
   Genes: AMEC673_13050

14. 5,10-Methenyltetrahydrofolate 5-hydrolase (decyclizing) (MNXR3641_i), EC 3.5.4.9, 6.3.4.3
   H2O + (6R)-5,10-methenyltetrahydrofolate <-> H(+) + 10-formyltetrahydrofolate(2-)  (intracellular)
   Genes: AMEC673_13050

15. Formate:tetrahydrofolate ligase (ADP-forming) (MNXR2319_i), EC 3.5.4.9, 6.3.4.3
   ATP + formate + (6S)-5,6,7,8-tetrahydrofolate <-> 10-formyltetrahydrofolate(2-) + ADP + phosphate  (intracellular)
   Genes: AMEC673_10570 or AMEC673_18855

16. citrate hydro-lyase (cis-aconitate-forming) (MNXR443_i), EC 4.2.1.3, 4.2.1.4
   H2O + cis-aconitate(3-) <-> citrate  (intracellular)
   Genes: AMEC673_01445 or AMEC673_03325 or AMEC673_03350 or AMEC673_15055

17. acetyl-CoA:oxaloacetate C-acetyltransferase [(pro-S)-carboxymethyl-forming, ADP-phosphorylating] (MNXR389_i), EC 2.3.3.8, 4.1.3.6
   CoA + citrate + ATP <-> acetyl-CoA(4-) + oxaloacetate + ADP + phosphate  (intracellular)
   Genes: AMEC673_09410

18. Acetate:CoA ligase (AMP-forming) (MNXR453_i), EC 6.2.1.1
   diphosphate(3-) + AMP + acetyl-CoA(4-) <-> CoA + acetate + ATP  (intracellular)
   Genes: AMEC673_16675

19. ATP:acetate phosphotransferase (MNXR390_i), EC 2.7.2.1, 2.7.2.15
   acetyl phosphate(2-) + ADP <-> acetate + ATP  (intracellular)
   Genes: AMEC673_06770

20. Acetyl-CoA:acetyl-CoA C-acetyltransferase (MNXR341_i), EC 2.3.1.16, 2.3.1.9
   CoA + acetoacetyl-CoA(4-) <-> 2 acetyl-CoA(4-)  (intracellular)
   Genes: AMEC673_07695 or AMEC673_08090

21. acetyl-CoA:phosphate acetyltransferase (MNXR4502_i), EC 2.3.1.8
   CoA + acetyl phosphate(2-) <-> acetyl-CoA(4-) + phosphate  (intracellular)
   Genes: AMEC673_06775

22. Acetyl-CoA:carbon-dioxide ligase (ADP-forming) (MNXR358_i), EC 6.4.1.2
   H(+) + malonyl-CoA(5-) + ADP + phosphate <-> acetyl-CoA(4-) + ATP + bicarbonate  (intracellular)
   Genes: AMEC673_04635 or AMEC673_11985 or AMEC673_18780 or AMEC673_18785

23. Pyruvate:carbon-dioxide ligase (ADP-forming) (MNXR4112_i), EC 6.4.1.1
   pyruvate + ATP + bicarbonate <-> H(+) + oxaloacetate + ADP + phosphate  (intracellular)
   Genes: AMEC673_05160 or AMEC673_05165 or AMEC673_05170

24. phosphate:oxaloacetate carboxy-lyase (adding phosphate;phosphoenolpyruvate-forming) (MNXR4381_i), EC 4.1.1.31
   H(+) + oxaloacetate + phosphate <-> CO(2) + H2O + phosphoenolpyruvate  (intracellular)
   Genes: AMEC673_16550 or AMEC673_18915

25. pyruvate:ferredoxin 2-oxidoreductase (CoA-acetylating) (MNXR56605_i), EC 1.2.7.-, 1.2.7.1
   H(+) + CO(2) + reduced ferredoxin + acetyl-CoA(4-) <-> CoA + oxidized ferredoxin + pyruvate  (intracellular)
   Genes: AMEC673_14340 or AMEC673_14345 or AMEC673_14350

26. 2-oxoglutarate:ferredoxin oxidoreductase (decarboxylating) (MNXR3972_i), EC 1.2.7.3
   2 H(+) + CO(2) + 2 reduced ferredoxin + succinyl-CoA(5-) <-> CoA + 2 oxidized ferredoxin + 2-oxoglutarate  (intracellular)
   Genes: AMEC673_09435 or AMEC673_09440 or AMEC673_14340

27. ATP:pyruvate,water phosphotransferase (MNXR4414_i), EC 2.7.9.2
   H2O + pyruvate + ATP <-> 2 H(+) + AMP + phosphoenolpyruvate + phosphate  (intracellular)
   Genes: AMEC673_08505 or AMEC673_11555

28. 3-Hydroxypropionyl-CoA hydro-lyase (MNXR4458_i), EC 4.2.1.116, 4.2.1.17
   H2O + acryloyl-CoA(4-) <-> 3-hydroxypropanoyl-CoA(4-)  (intracellular)
   Genes: AMEC673_02395 or AMEC673_05875 or AMEC673_12185 or AMEC673_13715

Genes: AMEC673_16675, AMEC673_09445, AMEC673_09450, AMEC673_09760, AMEC673_15255, AMEC673_01445, AMEC673_03325, AMEC673_03350, AMEC673_15055, AMEC673_16555, AMEC673_02395, AMEC673_05875, AMEC673_08085, AMEC673_12185, AMEC673_13715, AMEC673_07695, AMEC673_08090, AMEC673_16415, AMEC673_06775, AMEC673_06770, AMEC673_08570, AMEC673_04470, AMEC673_16550, AMEC673_18915, AMEC673_08505, AMEC673_11555, AMEC673_04635, AMEC673_11985, AMEC673_18780, AMEC673_18785, AMEC673_15885, AMEC673_16405, AMEC673_09415, AMEC673_09420, AMEC673_09425, AMEC673_09430, AMEC673_17350, AMEC673_13050, AMEC673_10570, AMEC673_18855, AMEC673_14340, AMEC673_14345, AMEC673_14350, AMEC673_09410, AMEC673_05160, AMEC673_05165, AMEC673_05170, AMEC673_09435, AMEC673_09440